Reactions with no subsystem in Escherichia coli (genome 562.28692) (part 4 of 4)
Subsystem of BiGGr 562_28692, a genome-scale metabolic model of Escherichia coli (genome 562.28692). It holds 579 reactions and 254 genes.

reaction | equation | compartment | EC | gene rule | PMID
__Ecoli_panGEMs__PLIPA1A181pp: Phospholipase A1 (phosphatidate, n-C18:1) (periplasm) | water + 1,2-dioctadec-11-enoyl-sn-glycerol 3-phosphate → 2-octadec-11-enoyl-sn-glycerol 3-phosphate + oleate | periplasm | - | AADPMOIP_05068 | -
__Ecoli_panGEMs__PLIPA2A181pp: Phospholipase A2 (phosphatidate, n-C18:1) (periplasm) | water + 1,2-dioctadec-11-enoyl-sn-glycerol 3-phosphate → 1-octadec-11-enoyl-sn-glycerol 3-phosphate + hydron + oleate | periplasm | - | AADPMOIP_05068 | -
__Ecoli_panGEMs__LPLIPAL1A181pp: Lysophospholipase L1 (2-acylglycerophosphotidate, n-C18:1) (periplasm) | 1-octadec-11-enoyl-sn-glycerol 3-phosphate + water → sn-glycerol 3-phosphate(2-) + hydron + oleate | periplasm | - | AADPMOIP_03926 | -
__Ecoli_panGEMs__PAPA181pp: Phosphatidate phosphatase (periplasmic, n-C18:1) | water + 1,2-dioctadec-11-enoyl-sn-glycerol 3-phosphate → 1,2-di-[(11Z)-octadecenoyl]glycerol + hydrogenphosphate | periplasm | - | AADPMOIP_02672 | -
__Ecoli_panGEMs__PLIPA1G181pp: Phospholipase A1 (phosphatidylglycerol, n-C18:1) (periplasm) | water + Phosphatidylglycerol (dioctadec-11-enoyl, n-C18:1) → 2-Acyl-sn-glycero-3-phosphoglycerol (n-C18:1) + hydron + oleate | periplasm | - | AADPMOIP_05068 | -
__Ecoli_panGEMs__PLIPA2G181pp: Phospholipase A2 (phosphatidylglycerol, n-C18:1) (periplasm) | water + Phosphatidylglycerol (dioctadec-11-enoyl, n-C18:1) → 1-Acyl-sn-glycero-3-phosphoglycerol (n-C18:1) + hydron + oleate | periplasm | - | AADPMOIP_05068 | -
__Ecoli_panGEMs__LPLIPAL1G181pp: Lysophospholipase L1 (2-acylglycerophosphoglycerol, n-C18:1) (periplasm) | 1-Acyl-sn-glycero-3-phosphoglycerol (n-C18:1) + water → sn-glycero-3-phosphoglycerol(1-) + hydron + oleate | periplasm | - | AADPMOIP_03926 | -
__Ecoli_panGEMs__CLPNS120pp: Cardiolipin synthase (periplasmic, n-C12:0) | 2 Phosphatidylglycerol (didodecanoyl, n-C12:0) ⇌ Cardiolipin (tetradodecanoyl, n-C12:0) + glycerol | periplasm | - | AADPMOIP_03535 or AADPMOIP_02702 | -
__Ecoli_panGEMs__CLPNH120pp: Cardiolipin hydrolase (periplasm, n-C12:0) | Cardiolipin (tetradodecanoyl, n-C12:0) + water → hydron + 1,2-didodecanoyl-sn-glycerol 3-phosphate + Phosphatidylglycerol (didodecanoyl, n-C12:0) | periplasm | - | - | -
__Ecoli_panGEMs__PAPA120pp: Phosphatidate phosphatase (periplasmic, n-C12:0) | water + 1,2-didodecanoyl-sn-glycerol 3-phosphate → 1,2-dilauroyl-sn-glycerol + hydrogenphosphate | periplasm | - | AADPMOIP_02672 | -
__Ecoli_panGEMs__PLIPA2A120pp: Phospholipase A2 (phosphatidate, n-C12:0) (periplasm) | water + 1,2-didodecanoyl-sn-glycerol 3-phosphate → 1-lauroyl-sn-glycerol 3-phosphate(2-) + dodecanoate + hydron | periplasm | - | AADPMOIP_05068 | -
__Ecoli_panGEMs__PLIPA1A120pp: Phospholipase A1 (phosphatidate, n-C12:0) (periplasm) | water + 1,2-didodecanoyl-sn-glycerol 3-phosphate → 2-dodecanoyl-sn-glycerol 3-phosphate + dodecanoate | periplasm | - | AADPMOIP_05068 | -
__Ecoli_panGEMs__PLIPA1G120pp: Phospholipase A1 (phosphatidylglycerol, n-C12:0) (periplasm) | water + Phosphatidylglycerol (didodecanoyl, n-C12:0) → 2-Acyl-sn-glycero-3-phosphoglycerol (n-C12:0) + dodecanoate + hydron | periplasm | - | AADPMOIP_05068 | -
__Ecoli_panGEMs__PLIPA2G120pp: Phospholipase A2 (phosphatidylglycerol, n-C12:0) (periplasm) | water + Phosphatidylglycerol (didodecanoyl, n-C12:0) → 1-Acyl-sn-glycero-3-phosphoglycerol (n-C12:0) + dodecanoate + hydron | periplasm | - | AADPMOIP_05068 | -
__Ecoli_panGEMs__LPLIPAL1G120pp: Lysophospholipase L1 (2-acylglycerophosphoglycerol, n-C12:0) (periplasm) | 1-Acyl-sn-glycero-3-phosphoglycerol (n-C12:0) + water → dodecanoate + sn-glycero-3-phosphoglycerol(1-) + hydron | periplasm | - | AADPMOIP_03926 | -
__Ecoli_panGEMs__CLPNS160pp: Cardiolipin synthase (periplasmic, n-C16:0) | 2 Phosphatidylglycerol (dihexadecanoyl, n-C16:0) ⇌ Cardiolipin (tetrahexadecanoyl, n-C16:0) + glycerol | periplasm | - | AADPMOIP_03535 or AADPMOIP_02702 | -
__Ecoli_panGEMs__CLPNH160pp: Cardiolipin hydrolase (periplasm, n-C16:0) | Cardiolipin (tetrahexadecanoyl, n-C16:0) + water → hydron + 1,2-dihexadecanoyl-sn-glycerol-3-phosphate(2-) + Phosphatidylglycerol (dihexadecanoyl, n-C16:0) | periplasm | - | - | -
__Ecoli_panGEMs__ALPATG160pp: Apolipoprotein N-acyltransferase (phosphatidylglycerol, periplasm) | Applipoprotein + Phosphatidylglycerol (dihexadecanoyl, n-C16:0) → 2-Acyl-sn-glycero-3-phosphoglycerol (n-C16:0) + Lipoprotein | periplasm | - | AADPMOIP_02163 and AADPMOIP_03733 | -
__Ecoli_panGEMs__PLIPA2G160pp: Phospholipase A2 (phosphatidylglycerol, n-C16:0) (periplasm) | water + Phosphatidylglycerol (dihexadecanoyl, n-C16:0) → 1-hexadecanoyl-sn-glycero-3-phospho-(1'-sn-glycerol)(1-) + hydron + hexadecanoate | periplasm | - | AADPMOIP_05068 | -
__Ecoli_panGEMs__PLIPA1G160pp: Phospholipase A1 (phosphatidylglycerol, n-C16:0) (periplasm) | water + Phosphatidylglycerol (dihexadecanoyl, n-C16:0) → 2-Acyl-sn-glycero-3-phosphoglycerol (n-C16:0) + hydron + hexadecanoate | periplasm | - | AADPMOIP_05068 | -
__Ecoli_panGEMs__PLIPA1A160pp: Phospholipase A1 (phosphatidate, n-C16:0) (periplasm) | water + 1,2-dihexadecanoyl-sn-glycerol-3-phosphate(2-) → 2-hexadecanoyl-sn-glycerol 3-phosphate + hexadecanoate | periplasm | - | AADPMOIP_05068 | -
__Ecoli_panGEMs__CLPNS161pp: Cardiolipin synthase (periplasmic, n-C16:1) | 2 Phosphatidylglycerol (dihexadec-9-enoyl, n-C16:1) ⇌ Cardiolipin (tetrahexadec-9-enoyl, n-C16:1) + glycerol | periplasm | - | AADPMOIP_02702 or AADPMOIP_03535 | -
__Ecoli_panGEMs__CLPNH161pp: Cardiolipin hydrolase (periplasm, n-C16:1) | Cardiolipin (tetrahexadec-9-enoyl, n-C16:1) + water → hydron + 1,2-dihexadec-9-enoyl-sn-glycerol 3-phosphate + Phosphatidylglycerol (dihexadec-9-enoyl, n-C16:1) | periplasm | - | - | -
__Ecoli_panGEMs__PAPA161pp: Phosphatidate phosphatase (periplasmic, n-C16:1) | water + 1,2-dihexadec-9-enoyl-sn-glycerol 3-phosphate → 1,2-di-palmitoleoyl-2-sn-glycerol + hydrogenphosphate | periplasm | - | AADPMOIP_02672 | -
__Ecoli_panGEMs__PLIPA2A161pp: Phospholipase A2 (phosphatidate, n-C16:1) (periplasm) | water + 1,2-dihexadec-9-enoyl-sn-glycerol 3-phosphate → 1-hexadec-9-enoyl-sn-glycerol 3-phosphate + hydron + palmitoleate | periplasm | - | AADPMOIP_05068 | -
__Ecoli_panGEMs__LPLIPAL1A161pp: Lysophospholipase L1 (2-acylglycerophosphotidate, n-C16:1) (periplasm) | 1-hexadec-9-enoyl-sn-glycerol 3-phosphate + water → sn-glycerol 3-phosphate(2-) + hydron + palmitoleate | periplasm | - | AADPMOIP_03926 | -
__Ecoli_panGEMs__PLIPA1A161pp: Phospholipase A1 (phosphatidate, n-C16:1) (periplasm) | water + 1,2-dihexadec-9-enoyl-sn-glycerol 3-phosphate → 2-hexadec-9-enoyl-sn-glycerol 3-phosphate + palmitoleate | periplasm | - | AADPMOIP_05068 | -
__Ecoli_panGEMs__PLIPA1G161pp: Phospholipase A1 (phosphatidylglycerol, n-C16:1) (periplasm) | water + Phosphatidylglycerol (dihexadec-9-enoyl, n-C16:1) → 2-Acyl-sn-glycero-3-phosphoglycerol (n-C16:1) + hydron + palmitoleate | periplasm | - | AADPMOIP_05068 | -
__Ecoli_panGEMs__PLIPA2G161pp: Phospholipase A2 (phosphatidylglycerol, n-C16:1) (periplasm) | water + Phosphatidylglycerol (dihexadec-9-enoyl, n-C16:1) → 1-Acyl-sn-glycero-3-phosphoglycerol (n-C16:1) + hydron + palmitoleate | periplasm | - | AADPMOIP_05068 | -
__Ecoli_panGEMs__LPLIPAL1G161pp: Lysophospholipase L1 (2-acylglycerophosphoglycerol, n-C16:1) (periplasm) | 1-Acyl-sn-glycero-3-phosphoglycerol (n-C16:1) + water → sn-glycero-3-phosphoglycerol(1-) + hydron + palmitoleate | periplasm | - | AADPMOIP_03926 | -
__Ecoli_panGEMs__CLPNS141pp: Cardiolipin synthase (periplasmic, n-C14:1) | 2 Phosphatidylglycerol (ditetradec-7-enoyl, n-C14:1) ⇌ Cardiolipin (tetratetradec-7-enoyl, n-C14:1) + glycerol | periplasm | - | AADPMOIP_02702 or AADPMOIP_03535 | -
__Ecoli_panGEMs__CLPNH141pp: Cardiolipin hydrolase (periplasm, n-C14:1) | Cardiolipin (tetratetradec-7-enoyl, n-C14:1) + water → hydron + 1,2-ditetradec-7-enoyl-sn-glycerol 3-phosphate + Phosphatidylglycerol (ditetradec-7-enoyl, n-C14:1) | periplasm | - | - | -
__Ecoli_panGEMs__PAPA141pp: Phosphatidate phosphatase (periplasmic, n-C14:1) | water + 1,2-ditetradec-7-enoyl-sn-glycerol 3-phosphate → 1,2-di-(7Z-tetradecenoyl)-sn-glycerol + hydrogenphosphate | periplasm | - | AADPMOIP_02672 | -
__Ecoli_panGEMs__PLIPA2A141pp: Phospholipase A2 (phosphatidate, n-C14:1) (periplasm) | water + 1,2-ditetradec-7-enoyl-sn-glycerol 3-phosphate → 1-tetradec-7-enoyl-sn-glycerol 3-phosphate + hydron + myristoleate | periplasm | - | AADPMOIP_05068 | -
__Ecoli_panGEMs__LPLIPAL1A141pp: Lysophospholipase L1 (2-acylglycerophosphotidate, n-C14:1) (periplasm) | 1-tetradec-7-enoyl-sn-glycerol 3-phosphate + water → sn-glycerol 3-phosphate(2-) + hydron + myristoleate | periplasm | - | AADPMOIP_03926 | -
__Ecoli_panGEMs__PLIPA1A141pp: Phospholipase A1 (phosphatidate, n-C14:1) (periplasm) | water + 1,2-ditetradec-7-enoyl-sn-glycerol 3-phosphate → 2-tetradec-7-enoyl-sn-glycerol 3-phosphate + myristoleate | periplasm | - | AADPMOIP_05068 | -
__Ecoli_panGEMs__PLIPA1G141pp: Phospholipase A1 (phosphatidylglycerol, n-C14:1) (periplasm) | water + Phosphatidylglycerol (ditetradec-7-enoyl, n-C14:1) → 2-Acyl-sn-glycero-3-phosphoglycerol (n-C14:1) + hydron + myristoleate | periplasm | - | AADPMOIP_05068 | -
__Ecoli_panGEMs__PLIPA2G141pp: Phospholipase A2 (phosphatidylglycerol, n-C14:1) (periplasm) | water + Phosphatidylglycerol (ditetradec-7-enoyl, n-C14:1) → 1-Acyl-sn-glycero-3-phosphoglycerol (n-C14:1) + hydron + myristoleate | periplasm | - | AADPMOIP_05068 | -
__Ecoli_panGEMs__LPLIPAL1G141pp: Lysophospholipase L1 (2-acylglycerophosphoglycerol, n-C14:1) (periplasm) | 1-Acyl-sn-glycero-3-phosphoglycerol (n-C14:1) + water → sn-glycero-3-phosphoglycerol(1-) + hydron + myristoleate | periplasm | - | AADPMOIP_03926 | -
__Ecoli_panGEMs__PGPP141pp: Phosphatidylglycerol phosphate phosphatase (periplasm, n-C14:1) | water + Phosphatidylglycerophosphate (ditetradec-7-enoyl, n-C14:1) → Phosphatidylglycerol (ditetradec-7-enoyl, n-C14:1) + hydrogenphosphate | periplasm | - | AADPMOIP_04004 or AADPMOIP_02672 | -
__Ecoli_panGEMs__PGPP160pp: Phosphatidylglycerol phosphate phosphatase (periplasm, n-C16:0) | water + Phosphatidylglycerophosphate (dihexadecanoyl, n-C16:0) → Phosphatidylglycerol (dihexadecanoyl, n-C16:0) + hydrogenphosphate | periplasm | - | AADPMOIP_04004 or AADPMOIP_02672 | -
__Ecoli_panGEMs__PGPP180pp: Phosphatidylglycerol phosphate phosphatase (periplasm, n-C18:0) | water + Phosphatidylglycerophosphate (dioctadecanoyl, n-C18:0) → Phosphatidylglycerol (dioctadecanoyl, n-C18:0) + hydrogenphosphate | periplasm | - | AADPMOIP_04004 or AADPMOIP_02672 | -
__Ecoli_panGEMs__LPLIPAL2A141: Lysophospholipase L2 (2-acylglycerophosphotidate, n-C14:1) | 2-tetradec-7-enoyl-sn-glycerol 3-phosphate + water → sn-glycerol 3-phosphate(2-) + 2 hydron + myristoleate | cytosol | - | AADPMOIP_05064 | -
__Ecoli_panGEMs__PGSA160: Phosphatidylglycerol synthase (n-C16:0) | CDP-dipalmitoyl-sn-glycerol(2-) + sn-glycerol 3-phosphate(2-) → cytidine 5'-monophosphate(2-) + hydron + Phosphatidylglycerophosphate (dihexadecanoyl, n-C16:0) | cytosol | - | AADPMOIP_01860 | -
__Ecoli_panGEMs__PGPP160: Phosphatidylglycerol phosphate phosphatase (n-C16:0) | water + Phosphatidylglycerophosphate (dihexadecanoyl, n-C16:0) → Phosphatidylglycerol (dihexadecanoyl, n-C16:0) + hydrogenphosphate | cytosol | - | AADPMOIP_04004 or AADPMOIP_02672 | -
__Ecoli_panGEMs__MCTP1App: Murein crosslinking transpeptidase 1A:(A2pm->D-ala) (periplasm) | Two linked disacharide pentapeptide murein units (uncrosslinked, middle of chain) → D-alanine + Two disacharide linked murein units, pentapeptide crosslinked tetrapeptide (A2pm->D-ala) (middle of chain) | periplasm | - | (AADPMOIP_03755 and AADPMOIP_04316 and AADPMOIP_00065) or (AADPMOIP_03755 and AADPMOIP_04316 and AADPMOIP_04253) | -
__Ecoli_panGEMs__MDDCP1pp: Murein D,D-carboxypeptidase (murein5px4p) (periplasm) | water + Two disacharide linked murein units, pentapeptide crosslinked tetrapeptide (A2pm->D-ala) (middle of chain) → D-alanine + Two disacharide linked murein units, tetrapeptide corsslinked tetrapeptide (A2pm->D-ala) (middle of chain) | periplasm | - | AADPMOIP_03758 or AADPMOIP_00258 or AADPMOIP_03484 or AADPMOIP_01681 or AADPMOIP_04045 or AADPMOIP_01235 | -
__Ecoli_panGEMs__MDDEP1pp: Murein D,D-endopeptidase (murein4px4p) (periplasm) | water + Two disacharide linked murein units, tetrapeptide corsslinked tetrapeptide (A2pm->D-ala) (middle of chain) → Two linked disacharide tetrapeptide murein units (uncrosslinked, middle of chain) | periplasm | - | AADPMOIP_00258 or AADPMOIP_01323 or AADPMOIP_01558 or AADPMOIP_02189 or AADPMOIP_01985 or AADPMOIP_01516 or AADPMOIP_04045 | -
__Ecoli_panGEMs__MLTGY1pp: Murein lytic transglycosylase (murein4p4p) (periplasm) | Two linked disacharide tetrapeptide murein units (uncrosslinked, middle of chain) → 2 N-Acetyl-D-glucosamine(anhydrous)N-Acetylmuramyl-tetrapeptide | periplasm | - | AADPMOIP_00611 or AADPMOIP_04410 or AADPMOIP_00802 or AADPMOIP_00925 or AADPMOIP_02760 or AADPMOIP_01107 or AADPMOIP_04190 or AADPMOIP_02899 | -
__Ecoli_panGEMs__AGM4PApp: N-Acetyl-D-glucosamine(anhydrous)N-Acetylmuramyl-tetrapeptide amidase (periplasm) | N-Acetyl-D-glucosamine(anhydrous)N-Acetylmuramyl-tetrapeptide + water → L-alanine-D-glutamate-meso-2,6-diaminoheptanedioate-D-alanine + N-Acetyl-D-glucosamine(anhydrous)N-Acetylmuramic acid | periplasm | - | AADPMOIP_00777 or AADPMOIP_04630 or AADPMOIP_01230 or AADPMOIP_03456 | -
__Ecoli_panGEMs__4PCPpp: Tetrapeptide L,D-carboxypeptidase (periplasm) | L-alanine-D-glutamate-meso-2,6-diaminoheptanedioate-D-alanine + water → L-alanine-D-glutamate-meso-2,6-diaminoheptanedioate + D-alanine | periplasm | - | AADPMOIP_01516 | -
__Ecoli_panGEMs__AGM4PCPpp: N-Acetyl-D-glucosamine(anhydrous)N-Acetylmuramyl-tetrapeptide L,D-carboxypeptidase (periplasmic) | N-Acetyl-D-glucosamine(anhydrous)N-Acetylmuramyl-tetrapeptide + water → D-alanine + N-Acetyl-D-glucosamine(anhydrous)N-Acetylmuramyl-tripeptide | periplasm | - | AADPMOIP_01516 | -
__Ecoli_panGEMs__AGM3PApp: N-Acetyl-D-glucosamine(anhydrous)N-Acetylmuramyl-tripeptide amidase (periplasm) | N-Acetyl-D-glucosamine(anhydrous)N-Acetylmuramyl-tripeptide + water → L-alanine-D-glutamate-meso-2,6-diaminoheptanedioate + N-Acetyl-D-glucosamine(anhydrous)N-Acetylmuramic acid | periplasm | - | AADPMOIP_04630 or AADPMOIP_01230 or AADPMOIP_00777 or AADPMOIP_03456 | -
__Ecoli_panGEMs__MLDCP1Bpp: Murein L,D-carboxypeptidase (murein4p4p) (periplasm) | water + Two linked disacharide tetrapeptide murein units (uncrosslinked, middle of chain) → D-alanine + Two linked disacharide tetrapeptide and tripeptide murein units (uncrosslinked, middle of chain) | periplasm | - | AADPMOIP_03383 or AADPMOIP_01719 or AADPMOIP_02883 or AADPMOIP_02162 or AADPMOIP_03505 | -
__Ecoli_panGEMs__MLDCP2Bpp: Murein L,D-carboxypeptidase (murein4p3p) (periplasm) | water + Two linked disacharide tetrapeptide and tripeptide murein units (uncrosslinked, middle of chain) → D-alanine + Two linked disacharide tripeptide murein units (uncrosslinked, middle of chain) | periplasm | - | AADPMOIP_02883 or AADPMOIP_03505 or AADPMOIP_01719 or AADPMOIP_02162 or AADPMOIP_03383 | -
__Ecoli_panGEMs__MLTGY3pp: Murein lytic transglycosylase (murein3p3p) (periplasm) | Two linked disacharide tripeptide murein units (uncrosslinked, middle of chain) → 2 N-Acetyl-D-glucosamine(anhydrous)N-Acetylmuramyl-tripeptide | periplasm | - | AADPMOIP_04410 or AADPMOIP_00802 or AADPMOIP_00925 or AADPMOIP_02760 or AADPMOIP_00611 or AADPMOIP_01107 or AADPMOIP_04190 or AADPMOIP_02899 | -
__Ecoli_panGEMs__MLTGY2pp: Murein lytic transglycosylase (murein4p3p) (periplasm) | Two linked disacharide tetrapeptide and tripeptide murein units (uncrosslinked, middle of chain) → N-Acetyl-D-glucosamine(anhydrous)N-Acetylmuramyl-tripeptide + N-Acetyl-D-glucosamine(anhydrous)N-Acetylmuramyl-tetrapeptide | periplasm | - | AADPMOIP_00611 or AADPMOIP_04410 or AADPMOIP_00802 or AADPMOIP_00925 or AADPMOIP_02760 or AADPMOIP_01107 or AADPMOIP_04190 or AADPMOIP_02899 | -
__Ecoli_panGEMs__MLDCP1App: Murein L,D-carboxypeptidase (murein5px4p) (periplasm) | water + Two disacharide linked murein units, pentapeptide crosslinked tetrapeptide (A2pm->D-ala) (middle of chain) → D-alanyl-D-alanine zwitterion + Two disacharide linked murein units, tripeptide crosslinked tetrapeptide (A2pm->D-ala) (middle of chain) | periplasm | - | AADPMOIP_03383 or AADPMOIP_01719 or AADPMOIP_02883 or AADPMOIP_02162 or AADPMOIP_03505 | -
__Ecoli_panGEMs__MDDEP2pp: Murein D,D-endopeptidase (murein3px4p) (periplasm) | water + Two disacharide linked murein units, tripeptide crosslinked tetrapeptide (A2pm->D-ala) (middle of chain) → Two linked disacharide tetrapeptide and tripeptide murein units (uncrosslinked, middle of chain) | periplasm | - | AADPMOIP_00258 or AADPMOIP_01323 or AADPMOIP_01558 or AADPMOIP_02189 or AADPMOIP_01985 or AADPMOIP_01516 or AADPMOIP_04045 | -
__Ecoli_panGEMs__MDDEP3pp: Murein D,D-endopeptidase (murein5px4p) (periplasm) | water + Two disacharide linked murein units, pentapeptide crosslinked tetrapeptide (A2pm->D-ala) (middle of chain) → Two linked disacharide pentapeptide and tetrapeptide murein units (uncrosslinked, middle of chain) | periplasm | - | AADPMOIP_00258 or AADPMOIP_01323 or AADPMOIP_01558 or AADPMOIP_01516 or AADPMOIP_04045 or AADPMOIP_02189 or AADPMOIP_01985 | -
__Ecoli_panGEMs__MDDCP4pp: Murein D,D-carboxypeptidase (murein5p4p) (periplasm) | water + Two linked disacharide pentapeptide and tetrapeptide murein units (uncrosslinked, middle of chain) → D-alanine + Two linked disacharide tetrapeptide murein units (uncrosslinked, middle of chain) | periplasm | - | AADPMOIP_03758 or AADPMOIP_00258 or AADPMOIP_03484 or AADPMOIP_01681 or AADPMOIP_01235 or AADPMOIP_04045 | -
__Ecoli_panGEMs__MCTP2App: Murein crosslinking transpeptidase 1A:(A2pm->D-ala) (periplasm) | Three linked disacharide pentapeptide murein units (uncrosslinked, middle of chain) → 2 D-alanine + Three disacharide linked murein units (pentapeptide crosslinked tetrapeptide (A2pm->D-ala) tetrapeptide corsslinked tetrapeptide (A2pm->D-ala)) (middle of chain) | periplasm | - | (AADPMOIP_03755 and AADPMOIP_04316 and AADPMOIP_00065) or (AADPMOIP_03755 and AADPMOIP_04316 and AADPMOIP_04253) | -
__Ecoli_panGEMs__MDDCP2pp: Murein D,D-carboxypeptidase (murein5px4px4p) (periplasm) | water + Three disacharide linked murein units (pentapeptide crosslinked tetrapeptide (A2pm->D-ala) tetrapeptide corsslinked tetrapeptide (A2pm->D-ala)) (middle of chain) → D-alanine + Three disacharide linked murein units (tetrapeptide crosslinked tetrapeptide (A2pm->D-ala) & tetrapeptide corsslinked tetrapeptide (A2pm->D-ala)) (middle of chain) | periplasm | - | AADPMOIP_03758 or AADPMOIP_00258 or AADPMOIP_03484 or AADPMOIP_01681 or AADPMOIP_01235 or AADPMOIP_04045 | -
__Ecoli_panGEMs__MDDEP4pp: Murein D,D-endopeptidase (murein4px4px4p) (periplasm) | water + Three disacharide linked murein units (tetrapeptide crosslinked tetrapeptide (A2pm->D-ala) & tetrapeptide corsslinked tetrapeptide (A2pm->D-ala)) (middle of chain) → Three disacharide linked murein units (tetrapeptide crosslinked tetrapeptide (A2pm->D-ala), one uncrosslinked tetrapaptide) (middle of chain) | periplasm | - | AADPMOIP_00258 or AADPMOIP_01323 or AADPMOIP_01558 or AADPMOIP_04045 or AADPMOIP_01516 or AADPMOIP_02189 or AADPMOIP_01985 | -
__Ecoli_panGEMs__MLTGY4pp: Murein lytic transglycosylase (murein4px4p4p) (periplasm) | Three disacharide linked murein units (tetrapeptide crosslinked tetrapeptide (A2pm->D-ala), one uncrosslinked tetrapaptide) (middle of chain) → N-Acetyl-D-glucosamine(anhydrous)N-Acetylmuramyl-tetrapeptide + Two disacharide linked murein units, tetrapeptide corsslinked tetrapeptide (A2pm->D-ala) (middle of chain) | periplasm | - | AADPMOIP_04410 or AADPMOIP_00802 or AADPMOIP_00925 or AADPMOIP_02760 or AADPMOIP_00611 or AADPMOIP_01107 or AADPMOIP_04190 or AADPMOIP_02899 | -
__Ecoli_panGEMs__MCTP1Bpp: Murein crosslinking transpeptidase 1B:(A2pm->A2pm) (periplasm) | Two linked disacharide pentapeptide murein units (uncrosslinked, middle of chain) → D-alanyl-D-alanine zwitterion + Two disacharide linked murein units, pentapeptide corsslinked tripeptide (A2pm->A2pm) (middle of chain) | periplasm | - | AADPMOIP_02162 or AADPMOIP_03383 | -
__Ecoli_panGEMs__MLDCP3App: Murein L,D-carboxypeptidase (murein5px3p) (periplasm) | water + Two disacharide linked murein units, pentapeptide corsslinked tripeptide (A2pm->A2pm) (middle of chain) → D-alanyl-D-alanine zwitterion + Two disacharide linked murein units, tripeptide crosslinked tripeptide (A2pm->A2pm) (middle of chain) | periplasm | - | AADPMOIP_03383 or AADPMOIP_01719 or AADPMOIP_02883 or AADPMOIP_02162 or AADPMOIP_03505 | -
__Ecoli_panGEMs__MLDEP1pp: Murein L,D-endopeptidase (murein3px3p) (periplasm) | water + Two disacharide linked murein units, tripeptide crosslinked tripeptide (A2pm->A2pm) (middle of chain) → Two linked disacharide tripeptide murein units (uncrosslinked, middle of chain) | periplasm | - | AADPMOIP_01323 | -
__Ecoli_panGEMs__MLDEP2pp: Murein L,D-endopeptidase (murein5px3p) (periplasm) | water + Two disacharide linked murein units, pentapeptide corsslinked tripeptide (A2pm->A2pm) (middle of chain) → Two linked disacharide pentapeptide and tripeptide murein units (uncrosslinked, middle of chain) | periplasm | - | AADPMOIP_01323 | -
__Ecoli_panGEMs__MDDCP5pp: Murein D,D-carboxypeptidase (murein5p3p) (periplasm) | water + Two linked disacharide pentapeptide and tripeptide murein units (uncrosslinked, middle of chain) → D-alanine + Two linked disacharide tetrapeptide and tripeptide murein units (uncrosslinked, middle of chain) | periplasm | - | AADPMOIP_03758 or AADPMOIP_00258 or AADPMOIP_03484 or AADPMOIP_01681 or AADPMOIP_01235 or AADPMOIP_04045 | -
__Ecoli_panGEMs__DSBCGT: DsbC:glutathione thiotransferase | Protein disulfide isomerase II (oxidized) + 2 glutathionate(1-) → Protein disulfide isomerase II (reduced) + glutathione disulfide(2-) | periplasm | - | AADPMOIP_00687 | -
__Ecoli_panGEMs__DSBGGT: DsbG:glutathione thiotransferase | Periplasmic disulfide isomerase/thiol-disulphide oxidase (oxidized) + 2 glutathionate(1-) → Periplasmic disulfide isomerase/thiol-disulphide oxidase (reduced) + glutathione disulfide(2-) | periplasm | - | AADPMOIP_03785 | -
__Ecoli_panGEMs__PLIPA2E141pp: Phospholipase A2 (phosphatidylethanolamine, n-C14:1) (periplasm) | water + Phosphatidylethanolamine (ditetradec-7-enoyl, n-C14:1) → 1-Acyl-sn-glycero-3-phosphoethanolamine (n-C14:1) + hydron + myristoleate | periplasm | - | AADPMOIP_05068 | -
__Ecoli_panGEMs__LPLIPAL1E141pp: Lysophospholipase L1 (2-acylglycerophosphoethanolamine, n-C14:1) (periplasm) | 1-Acyl-sn-glycero-3-phosphoethanolamine (n-C14:1) + water → glycerophosphatidylethanolamine + hydron + myristoleate | periplasm | - | AADPMOIP_03926 | -
__Ecoli_panGEMs__PLIPA2E181pp: Phospholipase A2 (phosphatidylethanolamine, n-C18:1) (periplasm) | water + Phosphatidylethanolamine (dioctadec-11-enoyl, n-C18:1) → 1-Acyl-sn-glycero-3-phosphoethanolamine (n-C18:1) + hydron + oleate | periplasm | - | AADPMOIP_05068 | -
__Ecoli_panGEMs__LPLIPAL1E181pp: Lysophospholipase L1 (2-acylglycerophosphoethanolamine, n-C18:1) (periplasm) | 1-Acyl-sn-glycero-3-phosphoethanolamine (n-C18:1) + water → glycerophosphatidylethanolamine + hydron + oleate | periplasm | - | AADPMOIP_03926 | -
__Ecoli_panGEMs__PLIPA2E140pp: Phospholipase A2 (phosphatidylethanolamine, n-C14:0) (periplasm) | water + Phosphatidylethanolamine (ditetradecanoyl, n-C14:0) → 1-myristoyl-sn-glycero-3-phosphoethanolamine zwitterion + hydron + tetradecanoate | periplasm | - | AADPMOIP_05068 | -
__Ecoli_panGEMs__MDDCP3pp: Murein D,D-carboxypeptidase (murein5p5p) (periplasm) | water + Two linked disacharide pentapeptide murein units (uncrosslinked, middle of chain) → D-alanine + Two linked disacharide pentapeptide and tetrapeptide murein units (uncrosslinked, middle of chain) | periplasm | - | AADPMOIP_03758 or AADPMOIP_00258 or AADPMOIP_03484 or AADPMOIP_01681 or AADPMOIP_01235 or AADPMOIP_04045 | -
__Ecoli_panGEMs__AGM4PH: N-Acetyl-D-glucosamine(anhydrous)N-Acetylmuramyl-tetrapeptide beta -1,4-N-acetylglucosaminidase | N-Acetyl-D-glucosamine(anhydrous)N-Acetylmuramyl-tetrapeptide + water → N-acetyl-D-glucosamine + 1,6-anhydrous-N-Acetylmuramyl-tetrapeptide | cytosol | - | AADPMOIP_02889 | -
__Ecoli_panGEMs__AM4PCP: Anhydrous-N-Acetylmuramyl-tetrapeptide L,D-carboxypeptidase | 1,6-anhydrous-N-Acetylmuramyl-tetrapeptide + water → D-alanine + 1,6-anhydrous-N-Acetylmuramyl-tripeptide | cytosol | - | AADPMOIP_02761 | -
__Ecoli_panGEMs__AM4PA: Anhydrous-N-Acetylmuramyl-tetrapeptide amidase | 1,6-anhydrous-N-Acetylmuramyl-tetrapeptide + water → L-alanine-D-glutamate-meso-2,6-diaminoheptanedioate-D-alanine + 1,6-anhydro-N-acetyl-beta-muramate | cytosol | - | AADPMOIP_04292 | -
__Ecoli_panGEMs__MLDCP2App: Murein L,D-carboxypeptidase (murein5p5p) (periplasm) | water + Two linked disacharide pentapeptide murein units (uncrosslinked, middle of chain) → D-alanyl-D-alanine zwitterion + Two linked disacharide pentapeptide and tripeptide murein units (uncrosslinked, middle of chain) | periplasm | - | AADPMOIP_02883 or AADPMOIP_02162 or AADPMOIP_03505 or AADPMOIP_03383 or AADPMOIP_01719 | -
__Ecoli_panGEMs__PGPP120pp: Phosphatidylglycerol phosphate phosphatase (periplasm, n-C14:0) | water + Phosphatidylglycerophosphate (didodecanoyl, n-C12:0) → Phosphatidylglycerol (didodecanoyl, n-C12:0) + hydrogenphosphate | periplasm | - | AADPMOIP_04004 or AADPMOIP_02672 | -
__Ecoli_panGEMs__PGPP181pp: Phosphatidylglycerol phosphate phosphatase (periplasm, n-C18:1) | water + Phosphatidylglycerophosphate (dioctadec-11-enoyl, n-C18:1) → Phosphatidylglycerol (dioctadec-11-enoyl, n-C18:1) + hydrogenphosphate | periplasm | - | AADPMOIP_04004 or AADPMOIP_02672 | -
__Ecoli_panGEMs__LPLIPAL2G140: Lysophospholipase L2 (2-acylglycerophosphoglycerol, n-C14:0) | 2-Acyl-sn-glycero-3-phosphoglycerol (n-C14:0) + water → sn-glycero-3-phosphoglycerol(1-) + hydron + tetradecanoate | cytosol | - | AADPMOIP_05064 | -
__Ecoli_panGEMs__LPLIPAL2G160: Lysophospholipase L2 (2-acylglycerophosphoglycerol, n-C16:0) | 2-Acyl-sn-glycero-3-phosphoglycerol (n-C16:0) + water → sn-glycero-3-phosphoglycerol(1-) + hydron + hexadecanoate | cytosol | - | AADPMOIP_05064 | -
__Ecoli_panGEMs__LPLIPAL2G120: Lysophospholipase L2 (2-acylglycerophosphoglycerol, n-C12:0) | 2-Acyl-sn-glycero-3-phosphoglycerol (n-C12:0) + water → dodecanoate + sn-glycero-3-phosphoglycerol(1-) + hydron | cytosol | - | AADPMOIP_05064 | -
__Ecoli_panGEMs__PETNT161pp: Phosphoethanolamine transferase (c-C16:1) | (Kdo)2-lipid A(6-) (E. coli) + Phosphatidylethanolamine (dihexadec-9enoyl, n-C16:1) → 1,2-di-palmitoleoyl-2-sn-glycerol + Phosphoethanolamine KDO(2)-lipid (A) | periplasm | - | AADPMOIP_05352 | -
__Ecoli_panGEMs__PSSA160: Phosphatidylserine syntase (n-C16:0) | CDP-dipalmitoyl-sn-glycerol(2-) + L-serine → cytidine 5'-monophosphate(2-) + hydron + Phosphatidylserine (dihexadecanoyl, n-C16:0) | cytosol | - | AADPMOIP_01079 | -
__Ecoli_panGEMs__PGPP161pp: Phosphatidylglycerol phosphate phosphatase (periplasm, n-C16:1) | water + Phosphatidylglycerophosphate (dihexadec-9-enoyl, n-C16:1) → Phosphatidylglycerol (dihexadec-9-enoyl, n-C16:1) + hydrogenphosphate | periplasm | - | AADPMOIP_04004 or AADPMOIP_02672 | -
__Ecoli_panGEMs__PLIPA1E141pp: Phospholipase A1 (phosphatidylethanolamine, n-C14:1) (periplasm) | water + Phosphatidylethanolamine (ditetradec-7-enoyl, n-C14:1) → 2-Acyl-sn-glycero-3-phosphoethanolamine (n-C14:1) + hydron + myristoleate | periplasm | - | AADPMOIP_05068 | -
__Ecoli_panGEMs__LPLIPAL2E120: Lysophospholipase L2 (2-acylglycerophosphoethanolamine, n-C12:0) | 2-Acyl-sn-glycero-3-phosphoethanolamine (n-C12:0) + water → dodecanoate + glycerophosphatidylethanolamine + hydron | cytosol | - | AADPMOIP_05064 | -
__Ecoli_panGEMs__PLIPA2E120pp: Phospholipase A2 (phosphatidylethanolamine, n-C12:0) (periplasm) | water + Phosphatidylethanolamine (didodecanoyl, n-C12:0) → PE(12:0/0:0) + dodecanoate + hydron | periplasm | - | AADPMOIP_05068 | -
__Ecoli_panGEMs__LPLIPAL2A120: Lysophospholipase L2 (2-acylglycerophosphotidate, n-C12:0) | 2-dodecanoyl-sn-glycerol 3-phosphate + water → dodecanoate + sn-glycerol 3-phosphate(2-) + 2 hydron | cytosol | - | AADPMOIP_05064 | -
__Ecoli_panGEMs__PLIPA2E161pp: Phospholipase A2 (phosphatidylethanolamine, n-C16:1) (periplasm) | water + Phosphatidylethanolamine (dihexadec-9enoyl, n-C16:1) → 1-Acyl-sn-glycero-3-phosphoethanolamine (n-C16:1) + hydron + palmitoleate | periplasm | - | AADPMOIP_05068 | -
__Ecoli_panGEMs__LPLIPAL1E161pp: Lysophospholipase L1 (2-acylglycerophosphoethanolamine, n-C16:1) (periplasm) | 1-Acyl-sn-glycero-3-phosphoethanolamine (n-C16:1) + water → glycerophosphatidylethanolamine + hydron + palmitoleate | periplasm | - | AADPMOIP_03926 | -
__Ecoli_panGEMs__LPLIPAL2A140: Lysophospholipase L2 (2-acylglycerophosphotidate, n-C14:0) | 2-tetradecanoyl-sn-glycerol 3-phosphate + water → sn-glycerol 3-phosphate(2-) + 2 hydron + tetradecanoate | cytosol | - | AADPMOIP_05064 | -
__Ecoli_panGEMs__LPLIPAL2A160: Lysophospholipase L2 (2-acylglycerophosphotidate, n-C16:0) | 2-hexadecanoyl-sn-glycerol 3-phosphate + water → sn-glycerol 3-phosphate(2-) + 2 hydron + hexadecanoate | cytosol | - | AADPMOIP_05064 | -
__Ecoli_panGEMs__LPLIPAL2A161: Lysophospholipase L2 (2-acylglycerophosphotidate, n-C16:1) | 2-hexadec-9-enoyl-sn-glycerol 3-phosphate + water → sn-glycerol 3-phosphate(2-) + 2 hydron + palmitoleate | cytosol | - | AADPMOIP_05064 | -
__Ecoli_panGEMs__LPLIPAL2A180: Lysophospholipase L2 (2-acylglycerophosphotidate, n-C18:0) | 2-octadecanoyl-sn-glycerol 3-phosphate + water → sn-glycerol 3-phosphate(2-) + 2 hydron + octadecanoate | cytosol | - | AADPMOIP_05064 | -
__Ecoli_panGEMs__LPLIPAL2A181: Lysophospholipase L2 (2-acylglycerophosphotidate, n-C18:1) | 2-octadec-11-enoyl-sn-glycerol 3-phosphate + water → sn-glycerol 3-phosphate(2-) + 2 hydron + oleate | cytosol | - | AADPMOIP_05064 | -
__Ecoli_panGEMs__CPMPS: Cyclic pyranopterin monophosphate synthase | GTP(4-) + water → Cyclic pyranopterin monophosphate + diphosphate(3-) | cytosol | - | AADPMOIP_03543 and AADPMOIP_03545 | -
__Ecoli_panGEMs__LIPATPT: Lipoate-ATP adenylate transferase | ATP(4-) + (R)-lipoic acid → Lipoyl-AMP + diphosphate(3-) | cytosol | - | AADPMOIP_04416 | -
__Ecoli_panGEMs__LIPAMPL: Lipoyl-adenylate protein ligase | Lipoyl-AMP → adenosine 5'-monophosphate(2-) + Lipoate (protein bound) | cytosol | - | AADPMOIP_04416 | -
__Ecoli_panGEMs__METGLCUR: 1-O-Methyl-Beta-D-glucuronidase | water + 1-O-methyl-Beta-D-glucuronate → D-glucopyranuronate + methanol | cytosol | - | AADPMOIP_02229 | -
__Ecoli_panGEMs__FEENTERES: Enterochelin Esterase (Fe containing) | Fe-enterobactin + water → 2-3-dihydroxybenzoylserine trimer-Fe-III | cytosol | - | AADPMOIP_03806 | -
__Ecoli_panGEMs__FE3DHBZS3R: Fe(III)-(2,3-dihydroxybenzoylserine)3 reductase via NADPH | 2 2-3-dihydroxybenzoylserine trimer-Fe-III + NADPH(4-) → 2 2-3-dihydroxybenzoylserine trimer + 2 iron(2+) + 3 hydron + NADP(3-) | cytosol | - | AADPMOIP_00371 | -
TEO2M: tellurite methyltransferase | (S)-S-adenosyl-L-methionine + tellurite → S-adenosyl-L-homocysteine zwitterion + methanetelluronate(1-) | cytosol | - | AADPMOIP_02497 | -
__Ecoli_panGEMs__PAI2I: Phospho-AI-2 isomerase | (2S)-2-hydroxy-3,4-diketopentyl phosphate(2-) → 3-hydroxy-5-phosphonooxypentane-2,4-dione | cytosol | - | AADPMOIP_02404 | -
__Ecoli_panGEMs__XYHDL: ?-D-xyloside xylohydrolase | water + Isoprimeverose → D-glucopyranose + D-xylopyranose | cytosol | - | AADPMOIP_05233 | -
__Ecoli_panGEMs__PETNT181pp: Phosphoethanolamine transferase (c-C16:1) | (Kdo)2-lipid A(6-) (E. coli) + Phosphatidylethanolamine (dioctadec-11-enoyl, n-C18:1) → 1,2-di-[(11Z)-octadecenoyl]glycerol + Phosphoethanolamine KDO(2)-lipid (A) | periplasm | - | AADPMOIP_05352 | -
__Ecoli_panGEMs__ACP1p: Acid phosphatase (FMN) | FMN + water → hydrogenphosphate + riboflavin | periplasm | - | AADPMOIP_04037 | -
__Ecoli_panGEMs__2HPTCOAT: 2-hydroxycyclohepta-1,4,6-triene-1-carboxyl-CoA thioesterase | 2-hydroxycyclohepta-1,4,6-triene-1-carboxyl-CoA + water → 2-hydroxycyclohepta-1,4,6-triene-1-carboxylate + coenzyme A(4-) | cytosol | - | AADPMOIP_02520 | -
__Ecoli_panGEMs__R08991: cyclic bis(3'->5')diguanylate 3'-guanylylhydrolase | Ecoli_panGEMs__C16463 + water → pGpG(3-) | cytosol | - | AADPMOIP_02029 and AADPMOIP_03490 and AADPMOIP_01515 and AADPMOIP_01270 and AADPMOIP_05375 and AADPMOIP_04812 and AADPMOIP_03963 and AADPMOIP_02788 | -
__Ecoli_panGEMs__R00601: S-adenosyl-L-methionine:tRNA 5-(aminomethyl)-2-thiouridylate N-methyltransferase | Ecoli_panGEMs__C11478 + (S)-S-adenosyl-L-methionine → Ecoli_panGEMs__C04728 + S-adenosyl-L-homocysteine zwitterion | cytosol | - | AADPMOIP_01329 | -
__Ecoli_panGEMs__R10002: 6-carboxy-5,6,7,8-tetrahydropterin ammonia-lyase | Ecoli_panGEMs__cph4 → 7-carboxylato-7-deazaguanine + Ecoli_panGEMs__nh4 | cytosol | - | AADPMOIP_00839 | -
__Ecoli_panGEMs__R00577: acyl-CoA:L-glutamine N-acyltransferase | Ecoli_panGEMs__acoa + L-glutamine → Ecoli_panGEMs__C02716 + coenzyme A(4-) | cytosol | - | AADPMOIP_00749 | -
__Ecoli_panGEMs__R12635: N4-acetylcytidine amidohydrolase | Ecoli_panGEMs__C22293 + water → acetate + cytidine | cytosol | - | AADPMOIP_00679 | -
__Ecoli_panGEMs__R04273: peptidylproline cis-trans-isomerase | Ecoli_panGEMs__C03798 → Ecoli_panGEMs__C03633 | cytosol | - | AADPMOIP_00113 and AADPMOIP_00096 and AADPMOIP_05117 and AADPMOIP_04585 and AADPMOIP_04370 and AADPMOIP_03899 | -
__Ecoli_panGEMs__CCP: ferrocytochrome-c:hydrogen-peroxide oxidoreductase | 2 Ecoli_panGEMs__focytcc553 + Ecoli_panGEMs__h2o2 → 2 Ecoli_panGEMs__ficytc + 2 water | cytosol | - | AADPMOIP_05386 | -
__Ecoli_panGEMs__R11202: [Wnt]-O-(9Z)-hexadec-9-enoyl-L-serine acylhydrolase | Ecoli_panGEMs__C21171 + water → Ecoli_panGEMs__C08362 + Ecoli_panGEMs__C21172 | cytosol | - | AADPMOIP_04609 and AADPMOIP_03708 | -
__Ecoli_panGEMs__R06264: dolichyl beta-D-glucosyl-phosphate:alpha-D-Glc-(1->3)-alpha-D-Glc-(1->3)-alpha-D-Man-(1->2)-alpha-D-Man-(1->2)-alpha-D-Man-(1->3)-[alpha-D-Man-(1->2)-alpha-D-Man-(1->3)-[alpha-D-Man-(1->2)-alpha-D-Man-(1->6)]-alpha-D-Man-(1->6)]-beta-D-Man-(1->4)-beta-D-GlcNAc-(1->4)-alpha-D-GlcNAc-diphosphodolichol alpha-1,2-glucosyltransferase (configuration-retaining) | Ecoli_panGEMs__G10599 + Ecoli_panGEMs__G10618 → Ecoli_panGEMs__G00008 + Ecoli_panGEMs__G10622 | cytosol | - | AADPMOIP_04054 | -
__Ecoli_panGEMs__R02030: CDP-diacylglycerol:phosphatidylglycerol diacylglycerolphosphotransferase (CMP-forming) | Ecoli_panGEMs__cdpdag_cho + Ecoli_panGEMs__pglyc_cho → Ecoli_panGEMs__clpn_cho + cytidine 5'-monophosphate(2-) | cytosol | - | AADPMOIP_02948 | -
__Ecoli_panGEMs__GGCLUT2: glutathione gamma-glutamyl cyclotransferase (5-oxo-L-proline producing) | glutathionate(1-) → Ecoli_panGEMs__5oxpro + L-cysteinylglycine zwitterion | cytosol | - | AADPMOIP_02732 | -
__Ecoli_panGEMs__R05790: 2-O-(alpha-D-mannosyl)-3-phosphoglycerate phosphohydrolase | Ecoli_panGEMs__C11516 + water → Ecoli_panGEMs__manglyc + hydrogenphosphate | cytosol | - | AADPMOIP_01823 | -
__Ecoli_panGEMs__FECRMexs: Ferrichrome Fe(III)-loading reaction (spontaneous) | iron(3+) + Ferrichrome minus Fe(III) → Ferrichrome | extracellular space | - | none (spontaneous) | -
__Ecoli_panGEMs__ARBTNexs: Aerobactin Fe-loading reaction (spontaneous) | aerobactinate(3-) + iron(3+) → Aerobactin | extracellular space | - | none (spontaneous) | -
__Ecoli_panGEMs__FEOXAMexs: Ferroxamine Fe3-loading reaction (spontaneous) | iron(3+) + Ferroxamine minus Fe(3) → Generic ferrioxamine-Fe-III | extracellular space | - | none (spontaneous) | -
__Ecoli_panGEMs__FEENTERexs: Enterobactin Fe(III) binding (spontaneous) | enterobactin + iron(3+) → Fe-enterobactin | extracellular space | - | none (spontaneous) | -
__Ecoli_panGEMs__FE3HOXexs: Fe(III) hydroxamate Fe-loading reaction (spontaneaous) | iron(3+) + Fe(III)hydoxamate, unloaded → Fe(III)hydroxamate | extracellular space | - | none (spontaneous) | -
__Ecoli_panGEMs__CPGNexs: Coprogen Fe-loading reaction (spontaneaous) | Coprogen unloaded (no Fe(III)) + iron(3+) → Coprogen | extracellular space | - | none (spontaneous) | -
__Ecoli_panGEMs__FE3DCITexs: Dicitrate Fe(III) binding (spontaneous) | 2 citrate(3-) + iron(3+) → Fe(III)dicitrate | extracellular space | - | none (spontaneous) | -
__Ecoli_panGEMs__O16AP1pp: O16 antigen polymerase (periplasm) | 2 O16 antigen undecaprenyl diphosphate → hydron + (O16 antigen)x2 undecaprenyl diphosphate + ditrans,polycis-undecaprenyl diphosphate(3-) | periplasm | - | GAP | -
__Ecoli_panGEMs__O16AP2pp: O16 antigen polymerase (periplasm) | (O16 antigen)x2 undecaprenyl diphosphate + O16 antigen undecaprenyl diphosphate → hydron + (O16 antigen)x3 undecaprenyl diphosphate + ditrans,polycis-undecaprenyl diphosphate(3-) | periplasm | - | GAP | -
__Ecoli_panGEMs__O16AP3pp: O16 antigen polymerase (periplasm) | (O16 antigen)x3 undecaprenyl diphosphate + O16 antigen undecaprenyl diphosphate → hydron + (O16 antigen)x4 undecaprenyl diphosphate + ditrans,polycis-undecaprenyl diphosphate(3-) | periplasm | - | GAP | -
__Ecoli_panGEMs__O16A4Lpp: O16 anitgen (x4) ligase (periplasm) | Core oligosaccharide lipid A + (O16 antigen)x4 undecaprenyl diphosphate → hydron + (O16 antigen)x4 core oligosaccharide lipid A + ditrans,polycis-undecaprenyl diphosphate(3-) | periplasm | - | GAP | -
ACONTa_1: aconitase (half-reaction A, Citrate hydro-lyase) | citrate(3-) ⇌ cis-aconitate(3-) + water | cytosol | - | AADPMOIP_04284 or AADPMOIP_02674 | -
__Ecoli_panGEMs__FEENTERR4: Fe-enterobactin reduction via nadph | 2 Fe-enterobactin + NADPH(4-) → 2 enterobactin + 2 iron(2+) + hydron + NADP(3-) | cytosol | - | AADPMOIP_00371 | -
__Ecoli_panGEMs__FE3DCITR5: Ferric-dicitrate reductase via nadph | 2 Fe(III)dicitrate + NADPH(4-) → 4 citrate(3-) + 2 iron(2+) + hydron + NADP(3-) | cytosol | - | AADPMOIP_00371 | -